MetaCyc:superoxide radicals degradation in an organism or community that the file does not name
Subsystem of Model Exported from COBRA Toolbox (emilpaulitz/PCM), a genome-scale metabolic model of an organism or community that the file does not name. It holds 3 reactions and 1 gene.

1. hydrogen-peroxide:hydrogen-peroxide oxidoreductase, EC 1.11.1.21, 1.11.1.6
   2 Hydrogen peroxide + 0.447825 prot_standard → 2 H2O, water + O2, oxygen  (chloroplast)
   Note: Imported from aragem model, gpr from Uniprot

2. superoxide:superoxide oxidoreductase (reversible), EC 1.15.1.1
   O2, oxygen + Hydrogen peroxide + 5.09417e-05 prot_G00518 → 2 H+, proton + 2 Superoxide  (chloroplast)
   Genes: ATBay_0_2G27640

3. superoxide:superoxide oxidoreductase, EC 1.15.1.1
   2 H+, proton + 2 Superoxide + 5.09417e-05 prot_G00518 → O2, oxygen + Hydrogen peroxide  (chloroplast)
   Genes: ATBay_0_2G27640